One subsystem of gapfilled_cpd03422_c0 (C-CoMP-STC/GEM-mit1002), a genome-scale metabolic model of an organism or community that the file does not name: 12 reactions and 12 genes.
The model file names no subsystems; reactions are grouped by the subsystem or pathway that their identifiers have in BiGG, VMH, KEGG or MetaCyc, so a group may be only a fragment of its pathway.

reaction | equation | compartment | EC | gene rule | PMID
(S)-malate:NAD+ oxidoreductase | NAD + L-Malate <=> NADH + Oxaloacetate + H+ | cytosol | 1.1.1.299, 1.1.1.37 | 3380 | -
acetyl-CoA:oxaloacetate C-acetyltransferase (thioester-hydrolysing) | H2O + Acetyl-CoA + Oxaloacetate => CoA + H+ + Citrate | cytosol | 2.3.3.1, 2.3.3.16, 2.3.3.3 | 1864 | -
citrate hydro-lyase (cis-aconitate-forming) | Citrate <=> H2O + cis-Aconitate | cytosol | 4.2.1.3, 4.2.1.4 | 747 or 754 or 362 | -
isocitrate hydro-lyase (cis-aconitate-forming) | Isocitrate <=> H2O + cis-Aconitate | cytosol | 4.2.1.3 | 747 or 754 or 362 | -
Succinate:CoA ligase (ADP-forming) | ATP + CoA + Succinate => ADP + Phosphate + Succinyl-CoA | cytosol | 6.2.1.5 | 1872 and 1871 | -
succinyl-CoA:enzyme N6-(dihydrolipoyl)lysine S-succinyltransferase | Succinyl-CoA + Dihydrolipoamide <=> CoA + S-Succinyldihydrolipoamide | cytosol | 2.3.1.61 | 1870 | -
3-Carboxy-1-hydroxypropyl-ThPP:lipoamde | Lipoamide + 3-Carboxy-1-hydroxypropyl-ThPP <=> TPP + S-Succinyldihydrolipoamide | cytosol | 1.2.4.2 | 1869 | -
2-Oxoglutarate:Thiamin diphosphate 2-oxidoreductase(decarboxylating | 2-Oxoglutarate + TPP + H+ => CO2 + 3-Carboxy-1-hydroxypropyl-ThPP | cytosol | 1.2.4.2 | 1869 | -
(S)-malate hydro-lyase (fumarate-forming) | L-Malate <=> H2O + Fumarate | cytosol | 4.2.1.2 | 1930 or 3061 | -
Isocitrate:NADP+ oxidoreductase (decarboxylating) | NADP + Isocitrate <=> NADPH + H+ + Oxalosuccinate | cytosol | 1.1.1.42 | 1754 | -
oxalosuccinate carboxy-lyase (2-oxoglutarate-forming) | H+ + Oxalosuccinate => CO2 + 2-Oxoglutarate | cytosol | 1.1.1.42, 4.1.1.- | 1754 | -
Isocitrate:NAD+ oxidoreductase (decarboxylating) | NAD + Isocitrate => NADH + CO2 + 2-Oxoglutarate | cytosol | 1.1.1.286, 1.1.1.41 | - | -

Genes: 1754, 1869, 1870, 3380, 1872, 1871, 1930, 3061, 747, 754, 362, 1864

Subsystem: Citrate cycle (TCA cycle)